AGORA2 Escherichia coli P0302293 8: Vitamin B6 metabolism
Organism: Escherichia coli P0302293 8
13 reactions and 13 genes.

1. Erythrose 4-phosphate dehydrogenase, EC 1.2.1.72
   D-Erythrose 4-phosphate + H2O + NAD+ ⇌ 4-Phospho-D-erythronate + 2 H+ + NADH  (cytosol)
   Genes: 1116077.3.2089.peg or 1116077.3.2125.peg

2. Erythronate 4-phosphate (4per) dehydrogenase, EC 1.1.1.290
   4-Phospho-D-erythronate + NAD+ ⇌ H+ + NADH + 2-Oxo-3-hydroxy-4-phosphobutanoate  (cytosol)
   Genes: 1116077.3.2762_3.peg

3. O-Phospho-4-hydroxy-L-threonine:2-oxoglutarate aminotransferase, EC 2.6.1.52
   L-glutamate + 2-Oxo-3-hydroxy-4-phosphobutanoate ⇌ 2-Oxoglutarate + O-Phospho-4-hydroxy-L-threonine  (cytosol)
   Genes: 1116077.3.1217.peg

4. 4-Hydroxy-L-threonine synthase, EC 4.2.3.1
   H2O + O-Phospho-4-hydroxy-L-threonine → 4-Hydroxy-L-threonine + phosphate  (cytosol)
   Genes: ECP03022938_RS00005

5. NAD-dependent threonine 4-phosphate dehydrogenase, EC 1.1.1.262
   NAD+ + O-Phospho-4-hydroxy-L-threonine ⇌ 2-Amino-3-oxo-4-phosphonooxybutyrate + H+ + NADH  (cytosol)
   Genes: 1116077.3.286_6.peg

6. 4-hydroxythreonine-4-phosphate dehydrogenase, EC 1.1.1.262
   2-Amino-3-oxo-4-phosphonooxybutyrate + H+ → 3-Amino-2-oxopropyl phosphate + CO2  (cytosol)

7. pyridoxine 5-phosphate synthase, EC 2.6.99.2
   3-Amino-2-oxopropyl phosphate + 1-deoxy-D-xylulose 5-phosphate → 2 H2O + H+ + Pyridoxine 5-phosphate + phosphate  (cytosol)
   Genes: 1116077.3.3081.peg

8. Pyridoxine 5-Phosphate Oxidase, EC 1.4.3.5
   O2 + Pyridoxine 5-phosphate → Hydrogen peroxide + Pyridoxal 5-phosphate  (cytosol)
   Genes: 1116077.3.1951.peg

9. pyridoxine 5-phosphate oxidase (anaerboic, EC 1.4.3.5
   NAD+ + Pyridoxine 5-phosphate → H+ + NADH + Pyridoxal 5-phosphate  (cytosol)

10. Pyridoxamine Kinase, EC 2.7.1.35
   ATP + Pyridoxamine → ADP + H+ + Pyridoxamine 5-phosphate  (cytosol)
   Genes: ECP03022938_RS14865 or ECP03022938_RS10380

11. Pyridoxamine 5-Phosphate Oxidase, EC 1.4.3.5
   H2O + O2 + Pyridoxamine 5-phosphate → Hydrogen peroxide + Ammonium + Pyridoxal 5-phosphate  (cytosol)
   Genes: ECP03022938_RS14855

12. Pyridoxal Kinase, EC 2.7.1.35
   ATP + Pyridoxal → ADP + H+ + Pyridoxal 5-phosphate  (cytosol)
   Genes: 1116077.3.1949_11.peg or 1116077.3.2920_11.peg

13. Pyridoxine Kinase, EC 2.7.1.35
   ATP + Pyridoxine → ADP + H+ + Pyridoxine 5-phosphate  (cytosol)
   Genes: ECP03022938_RS14865 or ECP03022938_RS10380

Genes: ECP03022938_RS00005, 1116077.3.2089.peg, 1116077.3.2125.peg, 1116077.3.1217.peg, 1116077.3.1951.peg, 1116077.3.3081.peg, 1116077.3.2762_3.peg, 1116077.3.286_6.peg, ECP03022938_RS14855, ECP03022938_RS14865, ECP03022938_RS10380, 1116077.3.1949_11.peg, 1116077.3.2920_11.peg